Brevundimonas-naejangsanensis (paromita98/RECONSTRUCTION-OF-GENOME-SCALE-METABOLIC-MODEL): NAD de novo biosynthesis I (from aspartate)
Organism: Brevundimonas naejangsanensis
9 reactions and 3 genes.

1. ATP:nicotinamide-nucleotide adenylyltransferase (rxn00105_c0), EC 2.7.7.18
   ATP + Nicotinamide ribonucleotide <-> PPi + NAD  (cytosol)
   KEGG R00137; MetaNetX MNXR95841

2. L-Aspartic acid:oxygen oxidoreductase (deaminating) (rxn00262_c0), EC 1.4.3.16
   H2O + O2 + L-Aspartate -> H2O2 + NH3 + Oxaloacetate  (cytosol)
   Genes: NZ_CP032707_1_1048749_1050530 or NZ_CP032707_1_1565641_1567041
   KEGG R00357; MetaNetX MNXR96088

3. L-aspartate:oxygen oxidoreductase (rxn00338_c0), EC 1.4.3.16
   O2 + L-Aspartate -> H+ + H2O2 + Iminoaspartate  (cytosol)
   Genes: NZ_CP032707_1_1048749_1050530 or NZ_CP032707_1_1565641_1567041
   KEGG R00481; MetaNetX MNXR96094

4. glycerone phosphate:iminosuccinate alkyltransferase (cyclizing) (rxn02988_c0), EC 2.5.1.72
   Iminoaspartate + Glycerone-phosphate -> 2 H2O + Phosphate + Quinolinate  (cytosol)
   Genes: NZ_CP032707_1_1563575_1564471
   KEGG R04292; MetaNetX MNXR103400

5. Nicotinate-nucleotide:pyrophosphate phosphoribosyltransferase (carboxylating) (rxn02402_c0), EC 2.4.2.19
   H+ + PRPP + Quinolinate -> PPi + CO2 + Nicotinate ribonucleotide  (cytosol)
   KEGG R03348; MetaNetX MNXR101980

6. ATP:nicotinamide-nucleotide adenylyltransferase (rxn02155_c0), EC 2.7.7.18
   ATP + Nicotinate ribonucleotide <-> PPi + Deamido-NAD  (cytosol)
   KEGG R03005; MetaNetX MNXR101978

7. deamido-NAD+:ammonia ligase (AMP-forming) (rxn00138_c0), EC 6.3.5.1
   NH3 + ATP + Deamido-NAD -> PPi + 2 H+ + AMP + NAD  (cytosol)
   KEGG R00189; MetaNetX MNXR101897

8. Deamido-NAD+:L-glutamine amido-ligase (AMP-forming) (rxn00190_c0), EC 6.3.5.1
   H2O + ATP + Deamido-NAD + L-Glutamine -> PPi + 2 H+ + AMP + NAD + L-Glutamate  (cytosol)
   KEGG R00257; MetaNetX MNXR97678

9. L-aspartate : fumarate oxidoreductase (deaminating) (rxn08168_c0), EC 1.4.3.16
   L-Aspartate + Fumarate -> H+ + Succinate + Iminoaspartate  (cytosol)
   Genes: NZ_CP032707_1_1048749_1050530 or NZ_CP032707_1_1565641_1567041

Genes: NZ_CP032707_1_1048749_1050530, NZ_CP032707_1_1565641_1567041, NZ_CP032707_1_1563575_1564471